2702.185 (emmamglass/Gardnerella_Pangenome): Fructose and mannose metabolism
Organism: Gardnerella vaginalis
7 reactions and 8 genes.
The model file names no subsystems; reactions are grouped by the subsystem or pathway that their identifiers have in BiGG, VMH, KEGG or MetaCyc, so a group may be only a fragment of its pathway.
The model names genes by KEGG entries, such as gvg:HMPREF0421_20695. These are probably homologs, not this organism's own genes.

1. L-Fuconate hydro-lyase (rxn02617_c), EC 4.2.1.68
   L-Fuconate => 2-Dehydro-3-deoxy-L-fuconate + H2O  (cytosol)
   Genes: gvg:HMPREF0421_20695

2. L-Fuculose-1-Phosphate Lactaldehyde-Lyase (rxn31851_c), EC 4.1.2.17
   L-Fuculose1-phosphate <=> Glycerone-phosphate + L-Lactaldehyde  (cytosol)
   Genes: rpne:NCTC8284_00979

3. D-Fructose 1-phosphate D-glyceraldehyde-3-phosphate-lyase (rxn38459_c), EC 4.1.2.13
   D-fructose-1-phosphate <=> D-Glyceraldehyde + Glycerone-phosphate  (cytosol)
   Genes: gvg:HMPREF0421_20056

4. L-fucose:NAD+ 1-oxidoreductase (rxn14044_c), EC 1.1.1.122
   L-Fucose + NAD <=> L-Fucono-1,5-lactone + NADH + H+  (cytosol)
   Genes: gvg:HMPREF0421_20694

5. D-Mannose 6-phosphate 1,6-phosphomutase (rxn32754_c), EC 5.4.2.8
   D-Mannose1-phosphate <=> D-mannose-6-phosphate  (cytosol)
   Genes: nha:Nham_4369 or paus:NCTC13651_00925

6. ATP:D-fructose 6-phosphotransferase (rxn32658_c), EC 2.7.1.1, 2.7.1.4
   ATP + D-Fructose <=> ADP + H+ + 6-O-phosphonato-beta-D-fructofuranose  (cytosol)
   Genes: gvh:HMPREF9231_0350

7. Mannose-1-Phosphate Guanylyltransferase (rxn33633_c), EC 2.7.7.13
   GTP + D-Mannose1-phosphate => GDP-mannose + PPi  (cytosol)
   Genes: ful:C4N20_04100